Nucleotide metabolism - Mesomycoplasma molare
KEGG pathway mmol01232
Organism: Mesomycoplasma molare (Prokaryotes > Bacteria > Mycoplasmatota > Mesomycoplasma)
Derived from the reference map by orthology, which does not show that the pathway is active here.
Only part of this genome's gene assignments is listed here.
Class: Pathway map

[Reactions]
  Inosine <=> Hypoxanthine. Inosine + Orthophosphate <=> Hypoxanthine + alpha-D-Ribose 1-phosphate (R01863, EC 2.4.2.1). Catalysed by purine-nucleoside phosphorylase: deoD (NX772_01165).
  GMP <=> GDP. ATP + GMP <=> ADP + GDP (R00332, EC 2.7.4.8). Catalysed by guanylate kinase: gmk (NX772_01370).
  UMP <=> UDP. ATP + UMP <=> ADP + UDP (R00158, EC 2.7.4.22). Catalysed by uridylate kinase: pyrH (NX772_00680).
  Guanosine <=> Guanine. Guanosine + Orthophosphate <=> Guanine + alpha-D-Ribose 1-phosphate (R02147, EC 2.4.2.1). Catalysed by purine-nucleoside phosphorylase: deoD.
  Hypoxanthine => IMP. IMP + Diphosphate <=> Hypoxanthine + 5-Phospho-alpha-D-ribose 1-diphosphate (R01132, EC 2.4.2.8). Catalysed by hypoxanthine phosphoribosyltransferase: hpt (NX772_02255).
  Deoxyguanosine <=> Guanine. Deoxyguanosine + Orthophosphate <=> Guanine + 2-Deoxy-D-ribose 1-phosphate (R01969, EC 2.4.2.1). Catalysed by purine-nucleoside phosphorylase: deoD.
  Guanine => GMP. GMP + Diphosphate <=> Guanine + 5-Phospho-alpha-D-ribose 1-diphosphate (R01229, EC 2.4.2.8). Catalysed by hypoxanthine phosphoribosyltransferase: hpt.
  dGMP <=> dGDP. ATP + dGMP <=> ADP + dGDP (R02090, EC 2.7.4.8). Catalysed by guanylate kinase: gmk.
  Uracil => UMP. UMP + Diphosphate <=> Uracil + 5-Phospho-alpha-D-ribose 1-diphosphate (R00966, EC 2.4.2.9). Catalysed by uracil phosphoribosyltransferase: upp (NX772_01180).
  CMP <=> CDP. ATP + CMP <=> ADP + CDP (R00512, EC 2.7.4.25). Catalysed by CMP/dCMP kinase: cmk (NX772_03295).
  Cytidine => Uridine. Cytidine + H2O <=> Uridine + Ammonia (R01878, EC 3.5.4.5). Catalysed by cytidine deaminase: cdd (NX772_01780).
  Deoxyuridine => dUMP. ATP + Deoxyuridine <=> ADP + dUMP (R02099, EC 2.7.1.21). Catalysed by thymidine kinase: NX772_00635.
  dCMP <=> dCDP. ATP + dCMP <=> ADP + dCDP (R01665, EC 2.7.4.25). Catalysed by CMP/dCMP kinase: cmk.
  Deoxycytidine => Deoxyuridine. Deoxycytidine + H2O <=> Deoxyuridine + Ammonia (R02485, EC 3.5.4.5). Catalysed by cytidine deaminase: cdd.
  Thymidine => dTMP. ATP + Thymidine <=> ADP + dTMP (R01567, EC 2.7.1.21). Catalysed by thymidine kinase: NX772_00635.
  Adenosine <=> Adenine. Adenosine + Orthophosphate <=> Adenine + alpha-D-Ribose 1-phosphate (R01561, EC 2.4.2.1). Catalysed by purine-nucleoside phosphorylase: deoD.
  Xanthine => Xanthosine 5'-phosphate. Xanthosine 5'-phosphate + Diphosphate <=> Xanthine + 5-Phospho-alpha-D-ribose 1-diphosphate (R02142, EC 2.4.2.8). Catalysed by hypoxanthine phosphoribosyltransferase: hpt.
  Xanthosine <=> Xanthine. Xanthosine + Orthophosphate <=> Xanthine + alpha-D-Ribose 1-phosphate (R02297, EC 2.4.2.1). Catalysed by purine-nucleoside phosphorylase: deoD.
  Deoxyinosine <=> Hypoxanthine. Deoxyinosine + Orthophosphate <=> Hypoxanthine + 2-Deoxy-D-ribose 1-phosphate (R02748, EC 2.4.2.1). Catalysed by purine-nucleoside phosphorylase: deoD.
  Deoxyadenosine <=> Adenine. Deoxyadenosine + Orthophosphate <=> Adenine + 2-Deoxy-D-ribose 1-phosphate (R02557, EC 2.4.2.1). Catalysed by purine-nucleoside phosphorylase: deoD.
